One subsystem of AGORA2 Escherichia coli KTE128, a genome-scale metabolic model of Escherichia coli KTE128, version 2.01: 6 reactions and 5 genes.

reaction | equation | compartment | EC | gene rule | PMID
UDP-apiose:apigenin 7-O-beta-D-glucoside 2-O-beta-D-apiofuranosyltransferase | Apigenin 7-O-beta-D-glucoside + UDP-apiose ⇌ Apigenin 7-O-[beta-D-apiosyl-(1->2)-beta-D-glucoside] + H+ + UDP | cytosol | - | WIQ_RS21015 | -
ATP:L-arabinose 1-phosphotransferase | L-arabinose + ATP ⇌ ADP + beta-L-Arabinose 1-phosphate | cytosol | - | WIQ_RS03405 or WP_000144068.1 | -
a-galactosidase (melibiose) | H2O + Melibiose → D-Galactose + D-glucose | cytosol | 3.2.1.22 | WIQ_RS02140 | -
a-galactosidase (stachyose) | H2O + Stachyose ⇌ D-Galactose + Raffinose | cytosol | 3.2.1.22 | WIQ_RS02140 | -
Raffinose galactohydrolase | H2O + Raffinose → D-Galactose + Sucrose | cytosol | 3.2.1.22 | WIQ_RS02140 | -
Vicianin hydrolase | Benzaldehyde cyanohydrin + Vicianose ⇌ H2O + (R)-Vicianin | cytosol | - | WIQ_RS04435 | -

Subsystem: Plant polysaccharide degradation